Butanoate metabolism in Streptococcus pyogenes M1 476
Subsystem of 1207470.4 (emmamglass/PATHGENN), a genome-scale metabolic model of Streptococcus pyogenes M1 476. It holds 6 reactions and 8 genes.
The model file names no subsystems; reactions are grouped by the subsystem or pathway that their identifiers have in BiGG, VMH, KEGG or MetaCyc, so a group may be only a fragment of its pathway.
Gene identifiers with a prefix, such as spyo:STAB901_00375, appear to be sequence matches in KEGG and can belong to other species.

reaction | equation | compartment | EC | gene rule | PMID
butanal dehydrogenase | Butanal + NAD + CoA <=> Butyryl-CoA + NADH + H+ | cytosol | 1.2.1.10, 1.2.1.57, 1.2.1.87 | spyo:STAB901_00375 or spz:M5005_Spy0039 | -
Butanoyl-CoA:acetate CoA-transferase | Acetate + Butyryl-CoA <=> Butyrate + Acetyl-CoA | cytosol | 2.8.3.8 | spy:SPy_1638 or spy:SPy_0141 or spy:SPy_0142 or spy:SPy_1639 | -
(S,S)-Butane-2,3-diol:NAD+ oxidoreductase | (S,S)-2,3-Butanediol + NAD <=> NADH + H+ + ACTN | cytosol | 1.1.1.76 | spm:spyM18_0709 or spz:M5005_Spy0534 | -
Acetoin:NAD+ oxidoreductase | ACTN + NAD <=> DTYL + NADH + H+ | cytosol | 1.1.1.-, 1.1.1.304, 1.1.1.5 | spm:spyM18_0709 or spz:M5005_Spy0534 | -
(R)-Acetoin:NAD+ oxidoreductase | (-)-acetoin + NAD <=> NADH + H+ + DTYL | cytosol | 1.1.1.303 | spm:spyM18_0709 or spz:M5005_Spy0534 | -
(R,R)-Butane-2,3-diol:NAD+ oxidoreductase | BDOH + NAD <=> NADH + H+ + ACTN | cytosol | 1.1.1.4 | spm:spyM18_0709 or spz:M5005_Spy0534 | -